One subsystem of PC (cumbof/muODE), a genome-scale metabolic model of an organism or community that the file does not name: 3 reactions and 3 genes.

reaction | equation | compartment | EC | gene rule | PMID
O-acetyl-L-homoserine:methanethiol 3-amino-3-carboxypropyltransferase | MTTL + O-Acetyl-L-homoserine -> H+ + L-Methionine + Acetate | cytosol | 2.5.1.49 | CP102288_1_1949 or CP102288_1_483 | -
O-acetyl-L-homoserine:hydrogen sulfide S-(3-amino-3-carboxypropyl)transferase | O-Acetyl-L-homoserine + H2S -> Acetate + Homocysteine | cytosol | 2.5.1.49 | CP102288_1_1949 or CP102288_1_483 | -
O3-acetyl-L-serine:thiosulfate 2-amino-2-carboxyethyltransferase (reducing, L-cysteine-forming) | O-Acetyl-L-serine + H2S2O3 + trdrd -> H+ + Acetate + L-Cysteine + trdox + Sulfite | cytosol | 2.5.1.49 | CP102288_1_1949 or CP102288_1_1950 or CP102288_1_483 | -

Genes: CP102288_1_1949, CP102288_1_483, CP102288_1_1950

Subsystem: S-methyl-5-thio-alpha-D-ribose 1-phosphate degradation II